One subsystem of bin25_IDBA_re-assembly_contigs.fa_assembly.RAST.mdl (vicru93/Community-scale-metabolic-modelling-in-AD), a genome-scale metabolic model of an organism or community that the file does not name: 8 reactions and 14 genes.
The model file names no subsystems; reactions are grouped by the subsystem or pathway that their identifiers have in BiGG, VMH, KEGG or MetaCyc, so a group may be only a fragment of its pathway.

- beta-D-Glucose 1-phosphate <-> beta-D-Glucose 6-phosphate in the cytosol. beta-D-Glucose 1-phosphate 1,6-phosphomutase (EC 5.4.2.6), encoded by bin25_IDBA_re-assembly_contigs.fa_assembly.RAST.CDS.2329_mRNA and bin25_IDBA_re-assembly_contigs.fa_assembly.RAST.CDS.2329.
- H2O + Amylotriose <-> D-Glucose + Maltose in the cytosol. Maltodextrin glucosidase (maltotriose) (EC 3.2.1.20, 2.4.1.8), encoded by bin25_IDBA_re-assembly_contigs.fa_assembly.RAST.CDS.2164_mRNA and bin25_IDBA_re-assembly_contigs.fa_assembly.RAST.CDS.2164.
- Maltose + Maltotetraose <-> D-Glucose + Maltopentaose in the cytosol. Amylomaltase (maltotetraose) (EC 2.4.1.25, 3.2.1.20, 4.2.1.131, 2.4.1.8), encoded by bin25_IDBA_re-assembly_contigs.fa_assembly.RAST.CDS.1097_mRNA and bin25_IDBA_re-assembly_contigs.fa_assembly.RAST.CDS.1097.
- Maltose + Maltopentaose <-> D-Glucose + Maltohexaose in the cytosol. Amylomaltase (maltopentaose) (EC 2.4.1.25, 3.2.1.20, 4.2.1.131, 2.4.1.8), encoded by bin25_IDBA_re-assembly_contigs.fa_assembly.RAST.CDS.1097_mRNA and bin25_IDBA_re-assembly_contigs.fa_assembly.RAST.CDS.1097.
- Maltose + Amylotriose <-> D-Glucose + Maltotetraose in the cytosol. Amylomaltase (maltotriose) (EC 2.4.1.25, 3.2.1.20, 4.2.1.131, 2.4.1.8), encoded by bin25_IDBA_re-assembly_contigs.fa_assembly.RAST.CDS.1097_mRNA and bin25_IDBA_re-assembly_contigs.fa_assembly.RAST.CDS.1097.
- H2O + Maltose -> 2 D-Glucose in the cytosol. maltose glucohydrolase (EC 3.2.1.20), encoded by (bin25_IDBA_re-assembly_contigs.fa_assembly.RAST.CDS.532_mRNA and bin25_IDBA_re-assembly_contigs.fa_assembly.RAST.CDS.532) or (bin25_IDBA_re-assembly_contigs.fa_assembly.RAST.CDS.2164_mRNA and bin25_IDBA_re-assembly_contigs.fa_assembly.RAST.CDS.2164).
- H+ + UDPglucuronate -> CO2 + UDP-xylose in the cytosol. UDP-D-glucuronate carboxy-lyase (UDP-D-xylose-forming) (EC 4.1.1.35), encoded by bin25_IDBA_re-assembly_contigs.fa_assembly.RAST.CDS.884 and bin25_IDBA_re-assembly_contigs.fa_assembly.RAST.CDS.884_mRNA.
- H2O + CELB -> 2 D-Glucose in the cytosol. cellobiose glucohydrolase (EC 3.2.1.21, 3.2.1.74), encoded by bin25_IDBA_re-assembly_contigs.fa_assembly.RAST.CDS.2255_mRNA and bin25_IDBA_re-assembly_contigs.fa_assembly.RAST.CDS.2255 and bin25_IDBA_re-assembly_contigs.fa_assembly.RAST.CDS.534_mRNA and bin25_IDBA_re-assembly_contigs.fa_assembly.RAST.CDS.534.

Genes: bin25_IDBA_re-assembly_contigs.fa_assembly.RAST.CDS.532_mRNA, bin25_IDBA_re-assembly_contigs.fa_assembly.RAST.CDS.532, bin25_IDBA_re-assembly_contigs.fa_assembly.RAST.CDS.2164_mRNA, bin25_IDBA_re-assembly_contigs.fa_assembly.RAST.CDS.2164, bin25_IDBA_re-assembly_contigs.fa_assembly.RAST.CDS.1097_mRNA, bin25_IDBA_re-assembly_contigs.fa_assembly.RAST.CDS.1097, bin25_IDBA_re-assembly_contigs.fa_assembly.RAST.CDS.2329_mRNA, bin25_IDBA_re-assembly_contigs.fa_assembly.RAST.CDS.2329, bin25_IDBA_re-assembly_contigs.fa_assembly.RAST.CDS.884, bin25_IDBA_re-assembly_contigs.fa_assembly.RAST.CDS.884_mRNA, bin25_IDBA_re-assembly_contigs.fa_assembly.RAST.CDS.2255_mRNA, bin25_IDBA_re-assembly_contigs.fa_assembly.RAST.CDS.2255, bin25_IDBA_re-assembly_contigs.fa_assembly.RAST.CDS.534_mRNA, bin25_IDBA_re-assembly_contigs.fa_assembly.RAST.CDS.534

Subsystem: Starch and sucrose metabolism